Reactions with no subsystem in an organism or community that the file does not name (part 352 of 494)
Subsystem of ME_matrix_GlcAer_WT (opencobra/cobratoolbox), a genome-scale metabolic model of an organism or community that the file does not name. It holds 61636 reactions.

- 539 ATP C10H12N5O13P3 + 442 CTP C9H12N3O14P3 + 515 GTP C10H12N5O14P3 + 3 H2O + transcr_elo_TU00120_cplx + 435 UTP C9H11N2O15P3 -> GreA_mono_inact + GreB_mono_inact + Mfd_mono_inact + NusA_mono_inact + NusG_mono_inact + Rho_hexa_inact + RpoZ_mono_inact + TU00120_DNA_neu + 3 ADP C10H12N5O10P2 + b4213_mRNA + 3 H+ + hRNAP_inact + 3 Phosphate + 1928 Diphosphate. tscr_elo_term_TU00120_rho_dep, no gene assigned.
- b4213_mRNA -> b4213_mRNA_1. b4213_mRNA_CONV, no gene assigned.
- b4213_mRNA_1 + 19 fmet_tRNA_met + 19 H2O + 19 rib_30_ini + 19 rib_50 -> 19 IF1_inact + 19 IF2-GDP + 19 IF3_inact + 19 H+ + 19 Phosphate + rib_ini_b4213_19. tl_ini_b4213_19_rib, no gene assigned.
- b4213_mRNA_1 + fmet_tRNA_met + H2O + rib_30_ini + rib_50 -> IF1_inact + IF2-GDP + IF3_inact + H+ + Phosphate + rib_ini_b4213_1. tl_ini_b4213_1_rib, no gene assigned.
- b4213_mRNA_1 + 38 fmet_tRNA_met + 38 H2O + 38 rib_30_ini + 38 rib_50 -> 38 IF1_inact + 38 IF2-GDP + 38 IF3_inact + 38 H+ + 38 Phosphate + rib_ini_b4213_38. tl_ini_b4213_38_rib, no gene assigned.
- TU00122_DNA_neu -> TU00122_DNA_act. TU00122_DNA_act_bind, no gene assigned.
- RNAP_70 + TU00122_DNA_act + 5 ATP C10H12N5O13P3 + 5 GTP C10H12N5O14P3 + 6 UTP C9H11N2O15P3 -> RpoD_mono_inact + 15 Diphosphate + transcr_ini_TU00122_cplx. tscr_ini_TU00122, no gene assigned.
- GreA_mono + GreB_mono + Mfd_mono + NusA_mono + NusG_mono + Rho_hexa + RpoZ_mono + transcr_ini_TU00122_cplx <-> transcr_elo_TU00122_cplx. tscr_elo_TU00122_ini_rho_dep, no gene assigned.
- 1198 ATP C10H12N5O13P3 + 1282 CTP C9H12N3O14P3 + 1438 GTP C10H12N5O14P3 + 3 H2O + transcr_elo_TU00122_cplx + 1264 UTP C9H11N2O15P3 -> GreA_mono_inact + GreB_mono_inact + Mfd_mono_inact + NusA_mono_inact + NusG_mono_inact + Rho_hexa_inact + RpoZ_mono_inact + TU00122_DNA_neu + TU00122_mRNA + 3 ADP C10H12N5O10P2 + 3 H+ + hRNAP_inact + 3 Phosphate + 5179 Diphosphate. tscr_elo_term_TU00122_rho_dep, no gene assigned.
- RNase_III_dim + TU00122_mRNA <-> TU00122_mRNA_cleav_cplx. TU00122_cleavage_cplx, no gene assigned.
- TU00122_mRNA_cleav_cplx + 20 H2O -> RNase_III_dim_inact + 5 AMP C10H12N5O7P + b3428_v2_mRNA + b3429_v2_mRNA + b3430_v2_mRNA + 4 CMP C9H12N3O8P + 3 GMP C10H12N5O8P + 20 H+ + 6 UMP C9H11N2O9P. TU00122_cleavage, no gene assigned.
- b3428_v2_mRNA -> b3428_mRNA_1. b3428_v2_mRNA_CONV, no gene assigned.
- b3428_mRNA_1 + fmet_tRNA_met + H2O + rib_30_ini + rib_50 -> IF1_inact + IF2-GDP + IF3_inact + H+ + Phosphate + rib_ini_b3428_1. tl_ini_b3428_1_rib, no gene assigned.
- b3428_mRNA_1 + 23 fmet_tRNA_met + 23 H2O + 23 rib_30_ini + 23 rib_50 -> 23 IF1_inact + 23 IF2-GDP + 23 IF3_inact + 23 H+ + 23 Phosphate + rib_ini_b3428_23. tl_ini_b3428_23_rib, no gene assigned.
- b3428_mRNA_1 + 47 fmet_tRNA_met + 47 H2O + 47 rib_30_ini + 47 rib_50 -> 47 IF1_inact + 47 IF2-GDP + 47 IF3_inact + 47 H+ + 47 Phosphate + rib_ini_b3428_47. tl_ini_b3428_47_rib, no gene assigned.
- b3429_v2_mRNA -> b3429_mRNA_1. b3429_v2_mRNA_CONV, no gene assigned.
- b3429_mRNA_1 + 14 fmet_tRNA_met + 14 H2O + 14 rib_30_ini + 14 rib_50 -> 14 IF1_inact + 14 IF2-GDP + 14 IF3_inact + 14 H+ + 14 Phosphate + rib_ini_b3429_14. tl_ini_b3429_14_rib, no gene assigned.
- b3429_mRNA_1 + fmet_tRNA_met + H2O + rib_30_ini + rib_50 -> IF1_inact + IF2-GDP + IF3_inact + H+ + Phosphate + rib_ini_b3429_1. tl_ini_b3429_1_rib, no gene assigned.
- b3429_mRNA_1 + 28 fmet_tRNA_met + 28 H2O + 28 rib_30_ini + 28 rib_50 -> 28 IF1_inact + 28 IF2-GDP + 28 IF3_inact + 28 H+ + 28 Phosphate + rib_ini_b3429_28. tl_ini_b3429_28_rib, no gene assigned.
- b3430_v2_mRNA -> b3430_mRNA_1. b3430_v2_mRNA_CONV, no gene assigned.
- b3430_mRNA_1 + 12 fmet_tRNA_met + 12 H2O + 12 rib_30_ini + 12 rib_50 -> 12 IF1_inact + 12 IF2-GDP + 12 IF3_inact + 12 H+ + 12 Phosphate + rib_ini_b3430_12. tl_ini_b3430_12_rib, no gene assigned.
- b3430_mRNA_1 + fmet_tRNA_met + H2O + rib_30_ini + rib_50 -> IF1_inact + IF2-GDP + IF3_inact + H+ + Phosphate + rib_ini_b3430_1. tl_ini_b3430_1_rib, no gene assigned.
- b3430_mRNA_1 + 25 fmet_tRNA_met + 25 H2O + 25 rib_30_ini + 25 rib_50 -> 25 IF1_inact + 25 IF2-GDP + 25 IF3_inact + 25 H+ + 25 Phosphate + rib_ini_b3430_25. tl_ini_b3430_25_rib, no gene assigned.
- TU00123_DNA_neu -> TU00123_DNA_act. TU00123_DNA_act_bind, no gene assigned.
- RNAP_70 + TU00123_DNA_act + 4 ATP C10H12N5O13P3 + 4 CTP C9H12N3O14P3 + 6 GTP C10H12N5O14P3 + 2 UTP C9H11N2O15P3 -> RpoD_mono_inact + 15 Diphosphate + transcr_ini_TU00123_cplx. tscr_ini_TU00123, no gene assigned.
- GreA_mono + GreB_mono + Mfd_mono + NusA_mono + NusG_mono + Rho_hexa + RpoZ_mono + transcr_ini_TU00123_cplx <-> transcr_elo_TU00123_cplx. tscr_elo_TU00123_ini_rho_dep, no gene assigned.
- 921 ATP C10H12N5O13P3 + 962 CTP C9H12N3O14P3 + 985 GTP C10H12N5O14P3 + 3 H2O + transcr_elo_TU00123_cplx + 810 UTP C9H11N2O15P3 -> GreA_mono_inact + GreB_mono_inact + Mfd_mono_inact + NusA_mono_inact + NusG_mono_inact + Rho_hexa_inact + RpoZ_mono_inact + TU00123_DNA_neu + TU00123_mRNA + 3 ADP C10H12N5O10P2 + 3 H+ + hRNAP_inact + 3 Phosphate + 3675 Diphosphate. tscr_elo_term_TU00123_rho_dep, no gene assigned.
- RNase_III_dim + TU00123_mRNA <-> TU00123_mRNA_cleav_cplx. TU00123_cleavage_cplx, no gene assigned.
- TU00123_mRNA_cleav_cplx + 315 H2O -> RNase_III_dim_inact + 91 AMP C10H12N5O7P + b4035_mRNA + b4036_mRNA + b4037_mRNA + 79 CMP C9H12N3O8P + 81 GMP C10H12N5O8P + 315 H+ + 62 UMP C9H11N2O9P. TU00123_cleavage, no gene assigned.
- b4035_mRNA -> b4035_mRNA_1. b4035_mRNA_CONV, no gene assigned.
- b4035_mRNA_1 + 10 fmet_tRNA_met + 10 H2O + 10 rib_30_ini + 10 rib_50 -> 10 IF1_inact + 10 IF2-GDP + 10 IF3_inact + 10 H+ + 10 Phosphate + rib_ini_b4035_10. tl_ini_b4035_10_rib, no gene assigned.
- b4035_mRNA_1 + fmet_tRNA_met + H2O + rib_30_ini + rib_50 -> IF1_inact + IF2-GDP + IF3_inact + H+ + Phosphate + rib_ini_b4035_1. tl_ini_b4035_1_rib, no gene assigned.
- b4035_mRNA_1 + 21 fmet_tRNA_met + 21 H2O + 21 rib_30_ini + 21 rib_50 -> 21 IF1_inact + 21 IF2-GDP + 21 IF3_inact + 21 H+ + 21 Phosphate + rib_ini_b4035_21. tl_ini_b4035_21_rib, no gene assigned.
- b4036_mRNA -> b4036_mRNA_1. b4036_mRNA_CONV, no gene assigned.
- b4036_mRNA_1 + 13 fmet_tRNA_met + 13 H2O + 13 rib_30_ini + 13 rib_50 -> 13 IF1_inact + 13 IF2-GDP + 13 IF3_inact + 13 H+ + 13 Phosphate + rib_ini_b4036_13. tl_ini_b4036_13_rib, no gene assigned.
- b4036_mRNA_1 + fmet_tRNA_met + H2O + rib_30_ini + rib_50 -> IF1_inact + IF2-GDP + IF3_inact + H+ + Phosphate + rib_ini_b4036_1. tl_ini_b4036_1_rib, no gene assigned.
- b4036_mRNA_1 + 26 fmet_tRNA_met + 26 H2O + 26 rib_30_ini + 26 rib_50 -> 26 IF1_inact + 26 IF2-GDP + 26 IF3_inact + 26 H+ + 26 Phosphate + rib_ini_b4036_26. tl_ini_b4036_26_rib, no gene assigned.
- b4037_mRNA -> b4037_mRNA_1. b4037_mRNA_CONV, no gene assigned.
- b4037_mRNA_1 + 18 fmet_tRNA_met + 18 H2O + 18 rib_30_ini + 18 rib_50 -> 18 IF1_inact + 18 IF2-GDP + 18 IF3_inact + 18 H+ + 18 Phosphate + rib_ini_b4037_18. tl_ini_b4037_18_rib, no gene assigned.
- b4037_mRNA_1 + fmet_tRNA_met + H2O + rib_30_ini + rib_50 -> IF1_inact + IF2-GDP + IF3_inact + H+ + Phosphate + rib_ini_b4037_1. tl_ini_b4037_1_rib, no gene assigned.
- b4037_mRNA_1 + 9 fmet_tRNA_met + 9 H2O + 9 rib_30_ini + 9 rib_50 -> 9 IF1_inact + 9 IF2-GDP + 9 IF3_inact + 9 H+ + 9 Phosphate + rib_ini_b4037_9. tl_ini_b4037_9_rib, no gene assigned.
- TU00124_DNA_neu -> TU00124_DNA_act. TU00124_DNA_act_bind, no gene assigned.
- RNAP_70 + TU00124_DNA_act + 9 ATP C10H12N5O13P3 + CTP C9H12N3O14P3 + 2 GTP C10H12N5O14P3 + 4 UTP C9H11N2O15P3 -> RpoD_mono_inact + 15 Diphosphate + transcr_ini_TU00124_cplx. tscr_ini_TU00124, no gene assigned.
- GreA_mono + GreB_mono + Mfd_mono + NusA_mono + NusG_mono + Rho_hexa + RpoZ_mono + transcr_ini_TU00124_cplx <-> transcr_elo_TU00124_cplx. tscr_elo_TU00124_ini_rho_dep, no gene assigned.
- 461 ATP C10H12N5O13P3 + 498 CTP C9H12N3O14P3 + 614 GTP C10H12N5O14P3 + 3 H2O + transcr_elo_TU00124_cplx + 550 UTP C9H11N2O15P3 -> GreA_mono_inact + GreB_mono_inact + Mfd_mono_inact + NusA_mono_inact + NusG_mono_inact + Rho_hexa_inact + RpoZ_mono_inact + TU00124_DNA_neu + 3 ADP C10H12N5O10P2 + b2965_mRNA + 3 H+ + hRNAP_inact + 3 Phosphate + 2120 Diphosphate. tscr_elo_term_TU00124_rho_dep, no gene assigned.
- b2965_mRNA -> b2965_mRNA_1. b2965_mRNA_CONV, no gene assigned.
- TU00125_DNA_neu -> TU00125_DNA_act. TU00125_DNA_act_bind, no gene assigned.
- TU00125_mRNA_cleav_cplx + 255 H2O -> RNase_III_dim_inact + 59 AMP C10H12N5O7P + b3113_mRNA + b3114_mRNA + b3115_mRNA + b3116_mRNA + b3117_mRNA + b3118_mRNA + b4471_mRNA + 43 CMP C9H12N3O8P + 63 GMP C10H12N5O8P + 255 H+ + 84 UMP C9H11N2O9P. TU00125_cleavage, no gene assigned.
- b3113_mRNA -> b3113_mRNA_1. b3113_mRNA_CONV, no gene assigned.
- b3113_mRNA_1 + fmet_tRNA_met + H2O + rib_30_ini + rib_50 -> IF1_inact + IF2-GDP + IF3_inact + H+ + Phosphate + rib_ini_b3113_1. tl_ini_b3113_1_rib, no gene assigned.
- b3113_mRNA_1 + 3 fmet_tRNA_met + 3 H2O + 3 rib_30_ini + 3 rib_50 -> 3 IF1_inact + 3 IF2-GDP + 3 IF3_inact + 3 H+ + 3 Phosphate + rib_ini_b3113_3. tl_ini_b3113_3_rib, no gene assigned.
- b3113_mRNA_1 + 7 fmet_tRNA_met + 7 H2O + 7 rib_30_ini + 7 rib_50 -> 7 IF1_inact + 7 IF2-GDP + 7 IF3_inact + 7 H+ + 7 Phosphate + rib_ini_b3113_7. tl_ini_b3113_7_rib, no gene assigned.
- b3114_mRNA -> b3114_mRNA_1. b3114_mRNA_CONV, no gene assigned.
- b3114_mRNA_1 + fmet_tRNA_met + H2O + rib_30_ini + rib_50 -> IF1_inact + IF2-GDP + IF3_inact + H+ + Phosphate + rib_ini_b3114_1. tl_ini_b3114_1_rib, no gene assigned.
- b3114_mRNA_1 + 22 fmet_tRNA_met + 22 H2O + 22 rib_30_ini + 22 rib_50 -> 22 IF1_inact + 22 IF2-GDP + 22 IF3_inact + 22 H+ + 22 Phosphate + rib_ini_b3114_22. tl_ini_b3114_22_rib, no gene assigned.
- b3114_mRNA_1 + 44 fmet_tRNA_met + 44 H2O + 44 rib_30_ini + 44 rib_50 -> 44 IF1_inact + 44 IF2-GDP + 44 IF3_inact + 44 H+ + 44 Phosphate + rib_ini_b3114_44. tl_ini_b3114_44_rib, no gene assigned.
- b3115_mRNA -> b3115_mRNA_1. b3115_mRNA_CONV, no gene assigned.
- b3115_mRNA_1 + 11 fmet_tRNA_met + 11 H2O + 11 rib_30_ini + 11 rib_50 -> 11 IF1_inact + 11 IF2-GDP + 11 IF3_inact + 11 H+ + 11 Phosphate + rib_ini_b3115_11. tl_ini_b3115_11_rib, no gene assigned.
- b3115_mRNA_1 + fmet_tRNA_met + H2O + rib_30_ini + rib_50 -> IF1_inact + IF2-GDP + IF3_inact + H+ + Phosphate + rib_ini_b3115_1. tl_ini_b3115_1_rib, no gene assigned.
- b3115_mRNA_1 + 23 fmet_tRNA_met + 23 H2O + 23 rib_30_ini + 23 rib_50 -> 23 IF1_inact + 23 IF2-GDP + 23 IF3_inact + 23 H+ + 23 Phosphate + rib_ini_b3115_23. tl_ini_b3115_23_rib, no gene assigned.
- b3116_mRNA -> b3116_mRNA_1. b3116_mRNA_CONV, no gene assigned.
- b3116_mRNA_1 + 13 fmet_tRNA_met + 13 H2O + 13 rib_30_ini + 13 rib_50 -> 13 IF1_inact + 13 IF2-GDP + 13 IF3_inact + 13 H+ + 13 Phosphate + rib_ini_b3116_13. tl_ini_b3116_13_rib, no gene assigned.
- b3116_mRNA_1 + fmet_tRNA_met + H2O + rib_30_ini + rib_50 -> IF1_inact + IF2-GDP + IF3_inact + H+ + Phosphate + rib_ini_b3116_1. tl_ini_b3116_1_rib, no gene assigned.
- b3116_mRNA_1 + 26 fmet_tRNA_met + 26 H2O + 26 rib_30_ini + 26 rib_50 -> 26 IF1_inact + 26 IF2-GDP + 26 IF3_inact + 26 H+ + 26 Phosphate + rib_ini_b3116_26. tl_ini_b3116_26_rib, no gene assigned.
- b3117_mRNA -> b3117_mRNA_1. b3117_mRNA_CONV, no gene assigned.
- b3117_mRNA_1 + 19 fmet_tRNA_met + 19 H2O + 19 rib_30_ini + 19 rib_50 -> 19 IF1_inact + 19 IF2-GDP + 19 IF3_inact + 19 H+ + 19 Phosphate + rib_ini_b3117_19. tl_ini_b3117_19_rib, no gene assigned.
- b3117_mRNA_1 + fmet_tRNA_met + H2O + rib_30_ini + rib_50 -> IF1_inact + IF2-GDP + IF3_inact + H+ + Phosphate + rib_ini_b3117_1. tl_ini_b3117_1_rib, no gene assigned.
- b3117_mRNA_1 + 9 fmet_tRNA_met + 9 H2O + 9 rib_30_ini + 9 rib_50 -> 9 IF1_inact + 9 IF2-GDP + 9 IF3_inact + 9 H+ + 9 Phosphate + rib_ini_b3117_9. tl_ini_b3117_9_rib, no gene assigned.
- b3118_mRNA -> b3118_mRNA_1. b3118_mRNA_CONV, no gene assigned.
- b3118_mRNA_1 + 18 fmet_tRNA_met + 18 H2O + 18 rib_30_ini + 18 rib_50 -> 18 IF1_inact + 18 IF2-GDP + 18 IF3_inact + 18 H+ + 18 Phosphate + rib_ini_b3118_18. tl_ini_b3118_18_rib, no gene assigned.
- b3118_mRNA_1 + fmet_tRNA_met + H2O + rib_30_ini + rib_50 -> IF1_inact + IF2-GDP + IF3_inact + H+ + Phosphate + rib_ini_b3118_1. tl_ini_b3118_1_rib, no gene assigned.
- b3118_mRNA_1 + 9 fmet_tRNA_met + 9 H2O + 9 rib_30_ini + 9 rib_50 -> 9 IF1_inact + 9 IF2-GDP + 9 IF3_inact + 9 H+ + 9 Phosphate + rib_ini_b3118_9. tl_ini_b3118_9_rib, no gene assigned.
- b4471_mRNA -> b4471_mRNA_1. b4471_mRNA_CONV, no gene assigned.
- b4471_mRNA_1 + 13 fmet_tRNA_met + 13 H2O + 13 rib_30_ini + 13 rib_50 -> 13 IF1_inact + 13 IF2-GDP + 13 IF3_inact + 13 H+ + 13 Phosphate + rib_ini_b4471_13. tl_ini_b4471_13_rib, no gene assigned.
- b4471_mRNA_1 + fmet_tRNA_met + H2O + rib_30_ini + rib_50 -> IF1_inact + IF2-GDP + IF3_inact + H+ + Phosphate + rib_ini_b4471_1. tl_ini_b4471_1_rib, no gene assigned.
- b4471_mRNA_1 + 26 fmet_tRNA_met + 26 H2O + 26 rib_30_ini + 26 rib_50 -> 26 IF1_inact + 26 IF2-GDP + 26 IF3_inact + 26 H+ + 26 Phosphate + rib_ini_b4471_26. tl_ini_b4471_26_rib, no gene assigned.
- RNase_III_dim + TU00125_mRNA <-> TU00125_mRNA_cleav_cplx. TU00125_cleavage_cplx, no gene assigned.
- TU00126_DNA_neu -> TU00126_DNA_act. TU00126_DNA_act_bind, no gene assigned.
- RNAP_70 + TU00126_DNA_act + 8 ATP C10H12N5O13P3 + 2 CTP C9H12N3O14P3 + 3 GTP C10H12N5O14P3 + 3 UTP C9H11N2O15P3 -> RpoD_mono_inact + 15 Diphosphate + transcr_ini_TU00126_cplx. tscr_ini_TU00126, no gene assigned.
- GreA_mono + GreB_mono + Mfd_mono + NusA_mono + NusG_mono + Rho_hexa + RpoZ_mono + transcr_ini_TU00126_cplx <-> transcr_elo_TU00126_cplx. tscr_elo_TU00126_ini_rho_dep, no gene assigned.
- 171 ATP C10H12N5O13P3 + 165 CTP C9H12N3O14P3 + 222 GTP C10H12N5O14P3 + 3 H2O + transcr_elo_TU00126_cplx + 152 UTP C9H11N2O15P3 -> GreA_mono_inact + GreB_mono_inact + Mfd_mono_inact + NusA_mono_inact + NusG_mono_inact + Rho_hexa_inact + RpoZ_mono_inact + TU00126_DNA_neu + 3 ADP C10H12N5O10P2 + b2232_mRNA + 3 H+ + hRNAP_inact + 3 Phosphate + 707 Diphosphate. tscr_elo_term_TU00126_rho_dep, no gene assigned.
- b2232_mRNA -> b2232_mRNA_1. b2232_mRNA_CONV, no gene assigned.
- b2232_mRNA_1 + 14 fmet_tRNA_met + 14 H2O + 14 rib_30_ini + 14 rib_50 -> 14 IF1_inact + 14 IF2-GDP + 14 IF3_inact + 14 H+ + 14 Phosphate + rib_ini_b2232_14. tl_ini_b2232_14_rib, no gene assigned.
- b2232_mRNA_1 + fmet_tRNA_met + H2O + rib_30_ini + rib_50 -> IF1_inact + IF2-GDP + IF3_inact + H+ + Phosphate + rib_ini_b2232_1. tl_ini_b2232_1_rib, no gene assigned.
- b2232_mRNA_1 + 7 fmet_tRNA_met + 7 H2O + 7 rib_30_ini + 7 rib_50 -> 7 IF1_inact + 7 IF2-GDP + 7 IF3_inact + 7 H+ + 7 Phosphate + rib_ini_b2232_7. tl_ini_b2232_7_rib, no gene assigned.
- TU00128_DNA_neu -> TU00128_DNA_act. TU00128_DNA_act_bind, no gene assigned.
- RNAP_70 + TU00128_DNA_act + 8 ATP C10H12N5O13P3 + 3 CTP C9H12N3O14P3 + 3 GTP C10H12N5O14P3 + 2 UTP C9H11N2O15P3 -> RpoD_mono_inact + 15 Diphosphate + transcr_ini_TU00128_cplx. tscr_ini_TU00128, no gene assigned.
- GreA_mono + GreB_mono + Mfd_mono + NusA_mono + NusG_mono + Rho_hexa + RpoZ_mono + transcr_ini_TU00128_cplx <-> transcr_elo_TU00128_cplx. tscr_elo_TU00128_ini_rho_dep, no gene assigned.
- 1434 ATP C10H12N5O13P3 + 1477 CTP C9H12N3O14P3 + 1496 GTP C10H12N5O14P3 + 3 H2O + transcr_elo_TU00128_cplx + 1445 UTP C9H11N2O15P3 -> GreA_mono_inact + GreB_mono_inact + Mfd_mono_inact + NusA_mono_inact + NusG_mono_inact + Rho_hexa_inact + RpoZ_mono_inact + TU00128_DNA_neu + TU00128_mRNA + 3 ADP C10H12N5O10P2 + 3 H+ + hRNAP_inact + 3 Phosphate + 5849 Diphosphate. tscr_elo_term_TU00128_rho_dep, no gene assigned.
- RNase_III_dim + TU00128_mRNA <-> TU00128_mRNA_cleav_cplx. TU00128_cleavage_cplx, no gene assigned.
- TU00128_mRNA_cleav_cplx + 172 H2O -> RNase_III_dim_inact + 45 AMP C10H12N5O7P + b2801_mRNA + b2802_mRNA + b2803_mRNA + b2804_mRNA + b2805_mRNA + 39 CMP C9H12N3O8P + 46 GMP C10H12N5O8P + 172 H+ + 38 UMP C9H11N2O9P. TU00128_cleavage, no gene assigned.
- b2801_mRNA -> b2801_mRNA_1. b2801_mRNA_CONV, no gene assigned.
- b2801_mRNA_1 + 12 fmet_tRNA_met + 12 H2O + 12 rib_30_ini + 12 rib_50 -> 12 IF1_inact + 12 IF2-GDP + 12 IF3_inact + 12 H+ + 12 Phosphate + rib_ini_b2801_12. tl_ini_b2801_12_rib, no gene assigned.
- b2801_mRNA_1 + fmet_tRNA_met + H2O + rib_30_ini + rib_50 -> IF1_inact + IF2-GDP + IF3_inact + H+ + Phosphate + rib_ini_b2801_1. tl_ini_b2801_1_rib, no gene assigned.
- b2801_mRNA_1 + 25 fmet_tRNA_met + 25 H2O + 25 rib_30_ini + 25 rib_50 -> 25 IF1_inact + 25 IF2-GDP + 25 IF3_inact + 25 H+ + 25 Phosphate + rib_ini_b2801_25. tl_ini_b2801_25_rib, no gene assigned.
- b2802_mRNA -> b2802_mRNA_1. b2802_mRNA_CONV, no gene assigned.
- b2802_mRNA_1 + 17 fmet_tRNA_met + 17 H2O + 17 rib_30_ini + 17 rib_50 -> 17 IF1_inact + 17 IF2-GDP + 17 IF3_inact + 17 H+ + 17 Phosphate + rib_ini_b2802_17. tl_ini_b2802_17_rib, no gene assigned.
- b2802_mRNA_1 + fmet_tRNA_met + H2O + rib_30_ini + rib_50 -> IF1_inact + IF2-GDP + IF3_inact + H+ + Phosphate + rib_ini_b2802_1. tl_ini_b2802_1_rib, no gene assigned.
- b2802_mRNA_1 + 34 fmet_tRNA_met + 34 H2O + 34 rib_30_ini + 34 rib_50 -> 34 IF1_inact + 34 IF2-GDP + 34 IF3_inact + 34 H+ + 34 Phosphate + rib_ini_b2802_34. tl_ini_b2802_34_rib, no gene assigned.
- b2803_mRNA -> b2803_mRNA_1. b2803_mRNA_CONV, no gene assigned.
- b2803_mRNA_1 + 14 fmet_tRNA_met + 14 H2O + 14 rib_30_ini + 14 rib_50 -> 14 IF1_inact + 14 IF2-GDP + 14 IF3_inact + 14 H+ + 14 Phosphate + rib_ini_b2803_14. tl_ini_b2803_14_rib, no gene assigned.
- b2803_mRNA_1 + fmet_tRNA_met + H2O + rib_30_ini + rib_50 -> IF1_inact + IF2-GDP + IF3_inact + H+ + Phosphate + rib_ini_b2803_1. tl_ini_b2803_1_rib, no gene assigned.
- b2803_mRNA_1 + 28 fmet_tRNA_met + 28 H2O + 28 rib_30_ini + 28 rib_50 -> 28 IF1_inact + 28 IF2-GDP + 28 IF3_inact + 28 H+ + 28 Phosphate + rib_ini_b2803_28. tl_ini_b2803_28_rib, no gene assigned.
- b2804_mRNA -> b2804_mRNA_1. b2804_mRNA_CONV, no gene assigned.
- b2804_mRNA_1 + fmet_tRNA_met + H2O + rib_30_ini + rib_50 -> IF1_inact + IF2-GDP + IF3_inact + H+ + Phosphate + rib_ini_b2804_1. tl_ini_b2804_1_rib, no gene assigned.
- b2804_mRNA_1 + 4 fmet_tRNA_met + 4 H2O + 4 rib_30_ini + 4 rib_50 -> 4 IF1_inact + 4 IF2-GDP + 4 IF3_inact + 4 H+ + 4 Phosphate + rib_ini_b2804_4. tl_ini_b2804_4_rib, no gene assigned.
- b2804_mRNA_1 + 8 fmet_tRNA_met + 8 H2O + 8 rib_30_ini + 8 rib_50 -> 8 IF1_inact + 8 IF2-GDP + 8 IF3_inact + 8 H+ + 8 Phosphate + rib_ini_b2804_8. tl_ini_b2804_8_rib, no gene assigned.
- b2805_mRNA -> b2805_mRNA_1. b2805_mRNA_CONV, no gene assigned.
- b2805_mRNA_1 + 14 fmet_tRNA_met + 14 H2O + 14 rib_30_ini + 14 rib_50 -> 14 IF1_inact + 14 IF2-GDP + 14 IF3_inact + 14 H+ + 14 Phosphate + rib_ini_b2805_14. tl_ini_b2805_14_rib, no gene assigned.
- b2805_mRNA_1 + fmet_tRNA_met + H2O + rib_30_ini + rib_50 -> IF1_inact + IF2-GDP + IF3_inact + H+ + Phosphate + rib_ini_b2805_1. tl_ini_b2805_1_rib, no gene assigned.
- b2805_mRNA_1 + 7 fmet_tRNA_met + 7 H2O + 7 rib_30_ini + 7 rib_50 -> 7 IF1_inact + 7 IF2-GDP + 7 IF3_inact + 7 H+ + 7 Phosphate + rib_ini_b2805_7. tl_ini_b2805_7_rib, no gene assigned.
- TU00129_DNA_neu -> TU00129_DNA_act. TU00129_DNA_act_bind, no gene assigned.
- RNAP_70 + TU00129_DNA_act + 5 ATP C10H12N5O13P3 + 3 CTP C9H12N3O14P3 + 3 GTP C10H12N5O14P3 + 5 UTP C9H11N2O15P3 -> RpoD_mono_inact + 15 Diphosphate + transcr_ini_TU00129_cplx. tscr_ini_TU00129, no gene assigned.
- GreA_mono + GreB_mono + Mfd_mono + NusA_mono + NusG_mono + Rho_hexa + RpoZ_mono + transcr_ini_TU00129_cplx <-> transcr_elo_TU00129_cplx. tscr_elo_TU00129_ini_rho_dep, no gene assigned.
- 262 ATP C10H12N5O13P3 + 311 CTP C9H12N3O14P3 + 308 GTP C10H12N5O14P3 + 3 H2O + transcr_elo_TU00129_cplx + 363 UTP C9H11N2O15P3 -> GreA_mono_inact + GreB_mono_inact + Mfd_mono_inact + NusA_mono_inact + NusG_mono_inact + Rho_hexa_inact + RpoZ_mono_inact + TU00129_DNA_neu + 3 ADP C10H12N5O10P2 + b2964_mRNA + 3 H+ + hRNAP_inact + 3 Phosphate + 1241 Diphosphate. tscr_elo_term_TU00129_rho_dep, no gene assigned.
- b2964_mRNA -> b2964_mRNA_1. b2964_mRNA_CONV, no gene assigned.
- TU00130_DNA_neu -> TU00130_DNA_act. TU00130_DNA_act_bind, no gene assigned.
- RNAP_70 + TU00130_DNA_act + 3 ATP C10H12N5O13P3 + 3 CTP C9H12N3O14P3 + 3 GTP C10H12N5O14P3 + 7 UTP C9H11N2O15P3 -> RpoD_mono_inact + 15 Diphosphate + transcr_ini_TU00130_cplx. tscr_ini_TU00130, no gene assigned.
- GreA_mono + GreB_mono + Mfd_mono + NusA_mono + NusG_mono + Rho_hexa + RpoZ_mono + transcr_ini_TU00130_cplx <-> transcr_elo_TU00130_cplx. tscr_elo_TU00130_ini_rho_dep, no gene assigned.
- 283 ATP C10H12N5O13P3 + 344 CTP C9H12N3O14P3 + 386 GTP C10H12N5O14P3 + 3 H2O + transcr_elo_TU00130_cplx + 366 UTP C9H11N2O15P3 -> GreA_mono_inact + GreB_mono_inact + Mfd_mono_inact + NusA_mono_inact + NusG_mono_inact + Rho_hexa_inact + RpoZ_mono_inact + TU00130_DNA_neu + 3 ADP C10H12N5O10P2 + b3666_mRNA + 3 H+ + hRNAP_inact + 3 Phosphate + 1376 Diphosphate. tscr_elo_term_TU00130_rho_dep, no gene assigned.
- b3666_mRNA -> b3666_mRNA_1. b3666_mRNA_CONV, no gene assigned.
- b3666_mRNA_1 + 13 fmet_tRNA_met + 13 H2O + 13 rib_30_ini + 13 rib_50 -> 13 IF1_inact + 13 IF2-GDP + 13 IF3_inact + 13 H+ + 13 Phosphate + rib_ini_b3666_13. tl_ini_b3666_13_rib, no gene assigned.
- b3666_mRNA_1 + fmet_tRNA_met + H2O + rib_30_ini + rib_50 -> IF1_inact + IF2-GDP + IF3_inact + H+ + Phosphate + rib_ini_b3666_1. tl_ini_b3666_1_rib, no gene assigned.
- b3666_mRNA_1 + 27 fmet_tRNA_met + 27 H2O + 27 rib_30_ini + 27 rib_50 -> 27 IF1_inact + 27 IF2-GDP + 27 IF3_inact + 27 H+ + 27 Phosphate + rib_ini_b3666_27. tl_ini_b3666_27_rib, no gene assigned.
- TU00131_DNA_neu -> TU00131_DNA_act. TU00131_DNA_act_bind, no gene assigned.
- RNAP_70 + TU00131_DNA_act + 4 ATP C10H12N5O13P3 + 5 CTP C9H12N3O14P3 + 3 GTP C10H12N5O14P3 + 4 UTP C9H11N2O15P3 -> RpoD_mono_inact + 15 Diphosphate + transcr_ini_TU00131_cplx. tscr_ini_TU00131, no gene assigned.
- GreA_mono + GreB_mono + Mfd_mono + NusA_mono + NusG_mono + Rho_hexa + RpoZ_mono + transcr_ini_TU00131_cplx <-> transcr_elo_TU00131_cplx. tscr_elo_TU00131_ini_rho_dep, no gene assigned.
- 655 ATP C10H12N5O13P3 + 669 CTP C9H12N3O14P3 + 744 GTP C10H12N5O14P3 + 3 H2O + transcr_elo_TU00131_cplx + 799 UTP C9H11N2O15P3 -> GreA_mono_inact + GreB_mono_inact + Mfd_mono_inact + NusA_mono_inact + NusG_mono_inact + Rho_hexa_inact + RpoZ_mono_inact + TU00131_DNA_neu + TU00131_mRNA + 3 ADP C10H12N5O10P2 + 3 H+ + hRNAP_inact + 3 Phosphate + 2864 Diphosphate. tscr_elo_term_TU00131_rho_dep, no gene assigned.
- RNase_III_dim + TU00131_mRNA <-> TU00131_mRNA_cleav_cplx. TU00131_cleavage_cplx, no gene assigned.
- TU00131_mRNA_cleav_cplx + 115 H2O -> RNase_III_dim_inact + 31 AMP C10H12N5O7P + b4119_mRNA + b4120_mRNA + 33 CMP C9H12N3O8P + 29 GMP C10H12N5O8P + 115 H+ + 21 UMP C9H11N2O9P. TU00131_cleavage, no gene assigned.
- b4119_mRNA -> b4119_mRNA_1. b4119_mRNA_CONV, no gene assigned.
- b4119_mRNA_1 + 13 fmet_tRNA_met + 13 H2O + 13 rib_30_ini + 13 rib_50 -> 13 IF1_inact + 13 IF2-GDP + 13 IF3_inact + 13 H+ + 13 Phosphate + rib_ini_b4119_13. tl_ini_b4119_13_rib, no gene assigned.
- b4119_mRNA_1 + fmet_tRNA_met + H2O + rib_30_ini + rib_50 -> IF1_inact + IF2-GDP + IF3_inact + H+ + Phosphate + rib_ini_b4119_1. tl_ini_b4119_1_rib, no gene assigned.
- b4119_mRNA_1 + 26 fmet_tRNA_met + 26 H2O + 26 rib_30_ini + 26 rib_50 -> 26 IF1_inact + 26 IF2-GDP + 26 IF3_inact + 26 H+ + 26 Phosphate + rib_ini_b4119_26. tl_ini_b4119_26_rib, no gene assigned.
- b4120_mRNA -> b4120_mRNA_1. b4120_mRNA_CONV, no gene assigned.
- b4120_mRNA_1 + 13 fmet_tRNA_met + 13 H2O + 13 rib_30_ini + 13 rib_50 -> 13 IF1_inact + 13 IF2-GDP + 13 IF3_inact + 13 H+ + 13 Phosphate + rib_ini_b4120_13. tl_ini_b4120_13_rib, no gene assigned.
- b4120_mRNA_1 + fmet_tRNA_met + H2O + rib_30_ini + rib_50 -> IF1_inact + IF2-GDP + IF3_inact + H+ + Phosphate + rib_ini_b4120_1. tl_ini_b4120_1_rib, no gene assigned.
- b4120_mRNA_1 + 27 fmet_tRNA_met + 27 H2O + 27 rib_30_ini + 27 rib_50 -> 27 IF1_inact + 27 IF2-GDP + 27 IF3_inact + 27 H+ + 27 Phosphate + rib_ini_b4120_27. tl_ini_b4120_27_rib, no gene assigned.
- TU00132_DNA_neu -> TU00132_DNA_act. TU00132_DNA_act_bind, no gene assigned.
- RNAP_70 + TU00132_DNA_act + 7 ATP C10H12N5O13P3 + 3 CTP C9H12N3O14P3 + 5 GTP C10H12N5O14P3 + UTP C9H11N2O15P3 -> RpoD_mono_inact + 15 Diphosphate + transcr_ini_TU00132_cplx. tscr_ini_TU00132, no gene assigned.
- GreA_mono + GreB_mono + Mfd_mono + NusA_mono + NusG_mono + Rho_hexa + RpoZ_mono + transcr_ini_TU00132_cplx <-> transcr_elo_TU00132_cplx. tscr_elo_TU00132_ini_rho_dep, no gene assigned.
- 596 ATP C10H12N5O13P3 + 698 CTP C9H12N3O14P3 + 735 GTP C10H12N5O14P3 + 3 H2O + transcr_elo_TU00132_cplx + 733 UTP C9H11N2O15P3 -> GreA_mono_inact + GreB_mono_inact + Mfd_mono_inact + NusA_mono_inact + NusG_mono_inact + Rho_hexa_inact + RpoZ_mono_inact + TU00132_DNA_neu + TU00132_mRNA + 3 ADP C10H12N5O10P2 + 3 H+ + hRNAP_inact + 3 Phosphate + 2759 Diphosphate. tscr_elo_term_TU00132_rho_dep, no gene assigned.
- RNase_III_dim + TU00132_mRNA <-> TU00132_mRNA_cleav_cplx. TU00132_cleavage_cplx, no gene assigned.
- TU00132_mRNA_cleav_cplx + 10 H2O -> RNase_III_dim_inact + 4 AMP C10H12N5O7P + b1621_mRNA + b1622_mRNA + 3 GMP C10H12N5O8P + 10 H+ + 2 UMP C9H11N2O9P. TU00132_cleavage, no gene assigned.
- b1621_mRNA -> b1621_mRNA_1. b1621_mRNA_CONV, no gene assigned.
- b1621_mRNA_1 + 15 fmet_tRNA_met + 15 H2O + 15 rib_30_ini + 15 rib_50 -> 15 IF1_inact + 15 IF2-GDP + 15 IF3_inact + 15 H+ + 15 Phosphate + rib_ini_b1621_15. tl_ini_b1621_15_rib, no gene assigned.
- b1621_mRNA_1 + fmet_tRNA_met + H2O + rib_30_ini + rib_50 -> IF1_inact + IF2-GDP + IF3_inact + H+ + Phosphate + rib_ini_b1621_1. tl_ini_b1621_1_rib, no gene assigned.
- b1621_mRNA_1 + 31 fmet_tRNA_met + 31 H2O + 31 rib_30_ini + 31 rib_50 -> 31 IF1_inact + 31 IF2-GDP + 31 IF3_inact + 31 H+ + 31 Phosphate + rib_ini_b1621_31. tl_ini_b1621_31_rib, no gene assigned.
- b1622_mRNA -> b1622_mRNA_1. b1622_mRNA_CONV, no gene assigned.
- b1622_mRNA_1 + 11 fmet_tRNA_met + 11 H2O + 11 rib_30_ini + 11 rib_50 -> 11 IF1_inact + 11 IF2-GDP + 11 IF3_inact + 11 H+ + 11 Phosphate + rib_ini_b1622_11. tl_ini_b1622_11_rib, no gene assigned.
- b1622_mRNA_1 + fmet_tRNA_met + H2O + rib_30_ini + rib_50 -> IF1_inact + IF2-GDP + IF3_inact + H+ + Phosphate + rib_ini_b1622_1. tl_ini_b1622_1_rib, no gene assigned.
- b1622_mRNA_1 + 22 fmet_tRNA_met + 22 H2O + 22 rib_30_ini + 22 rib_50 -> 22 IF1_inact + 22 IF2-GDP + 22 IF3_inact + 22 H+ + 22 Phosphate + rib_ini_b1622_22. tl_ini_b1622_22_rib, no gene assigned.
- TU00133_DNA_neu -> TU00133_DNA_act. TU00133_DNA_act_bind, no gene assigned.
- RNAP_70 + TU00133_DNA_act + 8 ATP C10H12N5O13P3 + 2 CTP C9H12N3O14P3 + 2 GTP C10H12N5O14P3 + 4 UTP C9H11N2O15P3 -> RpoD_mono_inact + 15 Diphosphate + transcr_ini_TU00133_cplx. tscr_ini_TU00133, no gene assigned.
- GreA_mono + GreB_mono + Mfd_mono + NusA_mono + NusG_mono + Rho_hexa + RpoZ_mono + transcr_ini_TU00133_cplx <-> transcr_elo_TU00133_cplx. tscr_elo_TU00133_ini_rho_dep, no gene assigned.
- 1120 ATP C10H12N5O13P3 + 1285 CTP C9H12N3O14P3 + 1345 GTP C10H12N5O14P3 + 3 H2O + transcr_elo_TU00133_cplx + 1184 UTP C9H11N2O15P3 -> GreA_mono_inact + GreB_mono_inact + Mfd_mono_inact + NusA_mono_inact + NusG_mono_inact + Rho_hexa_inact + RpoZ_mono_inact + TU00133_DNA_neu + TU00133_mRNA + 3 ADP C10H12N5O10P2 + 3 H+ + hRNAP_inact + 3 Phosphate + 4931 Diphosphate. tscr_elo_term_TU00133_rho_dep, no gene assigned.
- RNase_III_dim + TU00133_mRNA <-> TU00133_mRNA_cleav_cplx. TU00133_cleavage_cplx, no gene assigned.
- TU00133_mRNA_cleav_cplx + 189 H2O -> RNase_III_dim_inact + 56 AMP C10H12N5O7P + b2702_mRNA + b2703_mRNA + b2704_mRNA + b2705_mRNA + b2706_mRNA + b2707_mRNA + b2708_mRNA + 41 CMP C9H12N3O8P + 38 GMP C10H12N5O8P + 189 H+ + 48 UMP C9H11N2O9P. TU00133_cleavage, no gene assigned.
- b2702_mRNA -> b2702_mRNA_1. b2702_mRNA_CONV, no gene assigned.
- b2702_mRNA_1 + 11 fmet_tRNA_met + 11 H2O + 11 rib_30_ini + 11 rib_50 -> 11 IF1_inact + 11 IF2-GDP + 11 IF3_inact + 11 H+ + 11 Phosphate + rib_ini_b2702_11. tl_ini_b2702_11_rib, no gene assigned.
- b2702_mRNA_1 + fmet_tRNA_met + H2O + rib_30_ini + rib_50 -> IF1_inact + IF2-GDP + IF3_inact + H+ + Phosphate + rib_ini_b2702_1. tl_ini_b2702_1_rib, no gene assigned.
- b2702_mRNA_1 + 5 fmet_tRNA_met + 5 H2O + 5 rib_30_ini + 5 rib_50 -> 5 IF1_inact + 5 IF2-GDP + 5 IF3_inact + 5 H+ + 5 Phosphate + rib_ini_b2702_5. tl_ini_b2702_5_rib, no gene assigned.
- b2703_mRNA -> b2703_mRNA_1. b2703_mRNA_CONV, no gene assigned.
- b2703_mRNA_1 + 18 fmet_tRNA_met + 18 H2O + 18 rib_30_ini + 18 rib_50 -> 18 IF1_inact + 18 IF2-GDP + 18 IF3_inact + 18 H+ + 18 Phosphate + rib_ini_b2703_18. tl_ini_b2703_18_rib, no gene assigned.
- b2703_mRNA_1 + fmet_tRNA_met + H2O + rib_30_ini + rib_50 -> IF1_inact + IF2-GDP + IF3_inact + H+ + Phosphate + rib_ini_b2703_1. tl_ini_b2703_1_rib, no gene assigned.
- b2703_mRNA_1 + 9 fmet_tRNA_met + 9 H2O + 9 rib_30_ini + 9 rib_50 -> 9 IF1_inact + 9 IF2-GDP + 9 IF3_inact + 9 H+ + 9 Phosphate + rib_ini_b2703_9. tl_ini_b2703_9_rib, no gene assigned.
- b2704_mRNA -> b2704_mRNA_1. b2704_mRNA_CONV, no gene assigned.
- b2704_mRNA_1 + fmet_tRNA_met + H2O + rib_30_ini + rib_50 -> IF1_inact + IF2-GDP + IF3_inact + H+ + Phosphate + rib_ini_b2704_1. tl_ini_b2704_1_rib, no gene assigned.
- b2704_mRNA_1 + 3 fmet_tRNA_met + 3 H2O + 3 rib_30_ini + 3 rib_50 -> 3 IF1_inact + 3 IF2-GDP + 3 IF3_inact + 3 H+ + 3 Phosphate + rib_ini_b2704_3. tl_ini_b2704_3_rib, no gene assigned.
- b2704_mRNA_1 + 7 fmet_tRNA_met + 7 H2O + 7 rib_30_ini + 7 rib_50 -> 7 IF1_inact + 7 IF2-GDP + 7 IF3_inact + 7 H+ + 7 Phosphate + rib_ini_b2704_7. tl_ini_b2704_7_rib, no gene assigned.
- b2705_mRNA -> b2705_mRNA_1. b2705_mRNA_CONV, no gene assigned.
- b2705_mRNA_1 + 15 fmet_tRNA_met + 15 H2O + 15 rib_30_ini + 15 rib_50 -> 15 IF1_inact + 15 IF2-GDP + 15 IF3_inact + 15 H+ + 15 Phosphate + rib_ini_b2705_15. tl_ini_b2705_15_rib, no gene assigned.
- b2705_mRNA_1 + fmet_tRNA_met + H2O + rib_30_ini + rib_50 -> IF1_inact + IF2-GDP + IF3_inact + H+ + Phosphate + rib_ini_b2705_1. tl_ini_b2705_1_rib, no gene assigned.
- b2705_mRNA_1 + 7 fmet_tRNA_met + 7 H2O + 7 rib_30_ini + 7 rib_50 -> 7 IF1_inact + 7 IF2-GDP + 7 IF3_inact + 7 H+ + 7 Phosphate + rib_ini_b2705_7. tl_ini_b2705_7_rib, no gene assigned.
- b2706_mRNA -> b2706_mRNA_1. b2706_mRNA_CONV, no gene assigned.
- b2706_mRNA_1 + fmet_tRNA_met + H2O + rib_30_ini + rib_50 -> IF1_inact + IF2-GDP + IF3_inact + H+ + Phosphate + rib_ini_b2706_1. tl_ini_b2706_1_rib, no gene assigned.
- b2706_mRNA_1 + 3 fmet_tRNA_met + 3 H2O + 3 rib_30_ini + 3 rib_50 -> 3 IF1_inact + 3 IF2-GDP + 3 IF3_inact + 3 H+ + 3 Phosphate + rib_ini_b2706_3. tl_ini_b2706_3_rib, no gene assigned.
- b2706_mRNA_1 + 7 fmet_tRNA_met + 7 H2O + 7 rib_30_ini + 7 rib_50 -> 7 IF1_inact + 7 IF2-GDP + 7 IF3_inact + 7 H+ + 7 Phosphate + rib_ini_b2706_7. tl_ini_b2706_7_rib, no gene assigned.
- b2707_mRNA -> b2707_mRNA_1. b2707_mRNA_CONV, no gene assigned.
- b2707_mRNA_1 + 15 fmet_tRNA_met + 15 H2O + 15 rib_30_ini + 15 rib_50 -> 15 IF1_inact + 15 IF2-GDP + 15 IF3_inact + 15 H+ + 15 Phosphate + rib_ini_b2707_15. tl_ini_b2707_15_rib, no gene assigned.
- b2707_mRNA_1 + fmet_tRNA_met + H2O + rib_30_ini + rib_50 -> IF1_inact + IF2-GDP + IF3_inact + H+ + Phosphate + rib_ini_b2707_1. tl_ini_b2707_1_rib, no gene assigned.
- b2707_mRNA_1 + 7 fmet_tRNA_met + 7 H2O + 7 rib_30_ini + 7 rib_50 -> 7 IF1_inact + 7 IF2-GDP + 7 IF3_inact + 7 H+ + 7 Phosphate + rib_ini_b2707_7. tl_ini_b2707_7_rib, no gene assigned.
- b2708_mRNA -> b2708_mRNA_1. b2708_mRNA_CONV, no gene assigned.
- b2708_mRNA_1 + 18 fmet_tRNA_met + 18 H2O + 18 rib_30_ini + 18 rib_50 -> 18 IF1_inact + 18 IF2-GDP + 18 IF3_inact + 18 H+ + 18 Phosphate + rib_ini_b2708_18. tl_ini_b2708_18_rib, no gene assigned.
- b2708_mRNA_1 + fmet_tRNA_met + H2O + rib_30_ini + rib_50 -> IF1_inact + IF2-GDP + IF3_inact + H+ + Phosphate + rib_ini_b2708_1. tl_ini_b2708_1_rib, no gene assigned.
- b2708_mRNA_1 + 9 fmet_tRNA_met + 9 H2O + 9 rib_30_ini + 9 rib_50 -> 9 IF1_inact + 9 IF2-GDP + 9 IF3_inact + 9 H+ + 9 Phosphate + rib_ini_b2708_9. tl_ini_b2708_9_rib, no gene assigned.
- TU00134_DNA_neu -> TU00134_DNA_act. TU00134_DNA_act_bind, no gene assigned.
- RNAP_70 + TU00134_DNA_act + 4 ATP C10H12N5O13P3 + 3 CTP C9H12N3O14P3 + 4 GTP C10H12N5O14P3 + 5 UTP C9H11N2O15P3 -> RpoD_mono_inact + 15 Diphosphate + transcr_ini_TU00134_cplx. tscr_ini_TU00134, no gene assigned.
- GreA_mono + GreB_mono + Mfd_mono + NusA_mono + NusG_mono + Rho_hexa + RpoZ_mono + transcr_ini_TU00134_cplx <-> transcr_elo_TU00134_cplx. tscr_elo_TU00134_ini_rho_dep, no gene assigned.
- 162 ATP C10H12N5O13P3 + 194 CTP C9H12N3O14P3 + 211 GTP C10H12N5O14P3 + 3 H2O + transcr_elo_TU00134_cplx + 182 UTP C9H11N2O15P3 -> GreA_mono_inact + GreB_mono_inact + Mfd_mono_inact + NusA_mono_inact + NusG_mono_inact + Rho_hexa_inact + RpoZ_mono_inact + TU00134_DNA_neu + 3 ADP C10H12N5O10P2 + b3831_mRNA + 3 H+ + hRNAP_inact + 3 Phosphate + 746 Diphosphate. tscr_elo_term_TU00134_rho_dep, no gene assigned.
- b3831_mRNA -> b3831_mRNA_1. b3831_mRNA_CONV, no gene assigned.
- b3831_mRNA_1 + 14 fmet_tRNA_met + 14 H2O + 14 rib_30_ini + 14 rib_50 -> 14 IF1_inact + 14 IF2-GDP + 14 IF3_inact + 14 H+ + 14 Phosphate + rib_ini_b3831_14. tl_ini_b3831_14_rib, no gene assigned.
- b3831_mRNA_1 + fmet_tRNA_met + H2O + rib_30_ini + rib_50 -> IF1_inact + IF2-GDP + IF3_inact + H+ + Phosphate + rib_ini_b3831_1. tl_ini_b3831_1_rib, no gene assigned.
- b3831_mRNA_1 + 7 fmet_tRNA_met + 7 H2O + 7 rib_30_ini + 7 rib_50 -> 7 IF1_inact + 7 IF2-GDP + 7 IF3_inact + 7 H+ + 7 Phosphate + rib_ini_b3831_7. tl_ini_b3831_7_rib, no gene assigned.
- TU00135_DNA_neu -> TU00135_DNA_act. TU00135_DNA_act_bind, no gene assigned.
- RNAP_70 + TU00135_DNA_act + 9 ATP C10H12N5O13P3 + 2 CTP C9H12N3O14P3 + 3 GTP C10H12N5O14P3 + 2 UTP C9H11N2O15P3 -> RpoD_mono_inact + 15 Diphosphate + transcr_ini_TU00135_cplx. tscr_ini_TU00135, no gene assigned.
- GreA_mono + GreB_mono + Mfd_mono + NusA_mono + NusG_mono + Rho_hexa + RpoZ_mono + transcr_ini_TU00135_cplx <-> transcr_elo_TU00135_cplx. tscr_elo_TU00135_ini_rho_dep, no gene assigned.
- 434 ATP C10H12N5O13P3 + 404 CTP C9H12N3O14P3 + 535 GTP C10H12N5O14P3 + 3 H2O + transcr_elo_TU00135_cplx + 438 UTP C9H11N2O15P3 -> GreA_mono_inact + GreB_mono_inact + Mfd_mono_inact + NusA_mono_inact + NusG_mono_inact + Rho_hexa_inact + RpoZ_mono_inact + TU00135_DNA_neu + TU00135_mRNA + 3 ADP C10H12N5O10P2 + 3 H+ + hRNAP_inact + 3 Phosphate + 1808 Diphosphate. tscr_elo_term_TU00135_rho_dep, no gene assigned.
- RNase_III_dim + TU00135_mRNA <-> TU00135_mRNA_cleav_cplx. TU00135_cleavage_cplx, no gene assigned.
- TU00135_mRNA_cleav_cplx + 25 H2O -> RNase_III_dim_inact + 10 AMP C10H12N5O7P + b2799_mRNA + b2800_mRNA + 3 CMP C9H12N3O8P + 7 GMP C10H12N5O8P + 25 H+ + 4 UMP C9H11N2O9P. TU00135_cleavage, no gene assigned.
- b2799_mRNA -> b2799_mRNA_1. b2799_mRNA_CONV, no gene assigned.
- b2799_mRNA_1 + 11 fmet_tRNA_met + 11 H2O + 11 rib_30_ini + 11 rib_50 -> 11 IF1_inact + 11 IF2-GDP + 11 IF3_inact + 11 H+ + 11 Phosphate + rib_ini_b2799_11. tl_ini_b2799_11_rib, no gene assigned.
- b2799_mRNA_1 + fmet_tRNA_met + H2O + rib_30_ini + rib_50 -> IF1_inact + IF2-GDP + IF3_inact + H+ + Phosphate + rib_ini_b2799_1. tl_ini_b2799_1_rib, no gene assigned.
- b2799_mRNA_1 + 22 fmet_tRNA_met + 22 H2O + 22 rib_30_ini + 22 rib_50 -> 22 IF1_inact + 22 IF2-GDP + 22 IF3_inact + 22 H+ + 22 Phosphate + rib_ini_b2799_22. tl_ini_b2799_22_rib, no gene assigned.
- b2800_mRNA -> b2800_mRNA_1. b2800_mRNA_CONV, no gene assigned.
- b2800_mRNA_1 + 12 fmet_tRNA_met + 12 H2O + 12 rib_30_ini + 12 rib_50 -> 12 IF1_inact + 12 IF2-GDP + 12 IF3_inact + 12 H+ + 12 Phosphate + rib_ini_b2800_12. tl_ini_b2800_12_rib, no gene assigned.
- b2800_mRNA_1 + fmet_tRNA_met + H2O + rib_30_ini + rib_50 -> IF1_inact + IF2-GDP + IF3_inact + H+ + Phosphate + rib_ini_b2800_1. tl_ini_b2800_1_rib, no gene assigned.
- b2800_mRNA_1 + 6 fmet_tRNA_met + 6 H2O + 6 rib_30_ini + 6 rib_50 -> 6 IF1_inact + 6 IF2-GDP + 6 IF3_inact + 6 H+ + 6 Phosphate + rib_ini_b2800_6. tl_ini_b2800_6_rib, no gene assigned.
- TU00137_DNA_neu -> TU00137_DNA_act. TU00137_DNA_act_bind, no gene assigned.
- RNAP_70 + TU00137_DNA_act + 4 ATP C10H12N5O13P3 + 6 CTP C9H12N3O14P3 + 3 GTP C10H12N5O14P3 + 3 UTP C9H11N2O15P3 -> RpoD_mono_inact + 15 Diphosphate + transcr_ini_TU00137_cplx. tscr_ini_TU00137, no gene assigned.
- GreA_mono + GreB_mono + Mfd_mono + NusA_mono + NusG_mono + RpoZ_mono + transcr_ini_TU00137_cplx <-> transcr_elo_TU00137_cplx. tscr_elo_TU00137_ini, no gene assigned.
- 508 ATP C10H12N5O13P3 + 526 CTP C9H12N3O14P3 + 538 GTP C10H12N5O14P3 + transcr_elo_TU00137_cplx + 443 UTP C9H11N2O15P3 -> GreA_mono_inact + GreB_mono_inact + Mfd_mono_inact + NusA_mono_inact + NusG_mono_inact + RpoZ_mono_inact + TU00137_DNA_neu + b3571_mRNA + hRNAP_inact + 2015 Diphosphate. tscr_elo_term_TU00137, no gene assigned.
- b3571_mRNA -> b3571_mRNA_1. b3571_mRNA_CONV, no gene assigned.
- b3571_mRNA_1 + 19 fmet_tRNA_met + 19 H2O + 19 rib_30_ini + 19 rib_50 -> 19 IF1_inact + 19 IF2-GDP + 19 IF3_inact + 19 H+ + 19 Phosphate + rib_ini_b3571_19. tl_ini_b3571_19_rib, no gene assigned.
- b3571_mRNA_1 + fmet_tRNA_met + H2O + rib_30_ini + rib_50 -> IF1_inact + IF2-GDP + IF3_inact + H+ + Phosphate + rib_ini_b3571_1. tl_ini_b3571_1_rib, no gene assigned.
- b3571_mRNA_1 + 39 fmet_tRNA_met + 39 H2O + 39 rib_30_ini + 39 rib_50 -> 39 IF1_inact + 39 IF2-GDP + 39 IF3_inact + 39 H+ + 39 Phosphate + rib_ini_b3571_39. tl_ini_b3571_39_rib, no gene assigned.
- TU00138_DNA_neu -> TU00138_DNA_act. TU00138_DNA_act_bind, no gene assigned.
- RNAP_70 + TU00138_DNA_act + 6 ATP C10H12N5O13P3 + 6 CTP C9H12N3O14P3 + GTP C10H12N5O14P3 + 3 UTP C9H11N2O15P3 -> RpoD_mono_inact + 15 Diphosphate + transcr_ini_TU00138_cplx. tscr_ini_TU00138, no gene assigned.
- GreA_mono + GreB_mono + Mfd_mono + NusA_mono + NusG_mono + RpoZ_mono + transcr_ini_TU00138_cplx <-> transcr_elo_TU00138_cplx. tscr_elo_TU00138_ini, no gene assigned.
- 355 ATP C10H12N5O13P3 + 375 CTP C9H12N3O14P3 + 461 GTP C10H12N5O14P3 + transcr_elo_TU00138_cplx + 332 UTP C9H11N2O15P3 -> GreA_mono_inact + GreB_mono_inact + Mfd_mono_inact + NusA_mono_inact + NusG_mono_inact + RpoZ_mono_inact + TU00138_DNA_neu + b3588_mRNA + hRNAP_inact + 1523 Diphosphate. tscr_elo_term_TU00138, no gene assigned.
- b3588_mRNA -> b3588_mRNA_1. b3588_mRNA_CONV, no gene assigned.